One subsystem of AGORA 1.03 Escherichia sp. 4_1_40B, a genome-scale metabolic model of Escherichia sp. 4_1_40B: 10 reactions and 16 genes.

- Menaquinol 8 + Phosphoadenosine phosphosulfate -> 2 H+ + Menaquinone 8 + adenosine 3,5-bismonophosphate(4-) + Sulfite in the cytosol. Adenosine phosphosulfate reductase (Menaquinol), encoded by 457401.3.peg.2788.
- 3 Oxidized ferredoxin + 3 H2O + Hydrogen sulfide <-> 3 Reduced ferredoxin + 2 H+ + Sulfite in the cytosol. Sulfite reductase (ferredoxin), encoded by 457401.3.peg.2786 and 457401.3.peg.2787.
- hydrogen cyanide + thiosulfate(2-) <-> H+ + Sulfite + thiocyanate in the cytosol. Thiosulfate Sulfurtransferase, encoded by 457401.3.peg.4279.
- 2-Demethylmenaquinol 8 [cytosol] + Dimethyl sulfoxide [extracellular space] -> 2-Demethylmenaquinone 8 [cytosol] + Dimethyl sulfide [extracellular space] + H2O [extracellular space]. Dimethyl sulfoxide reductase (2-demethylmenaquinone), encoded by (ESBG_01784 and ESBG_01783 and ESBG_01782) or (ESBG_01103 and ESBG_01102 or ESBG_01101 and ESBG_01100).
- Dimethyl sulfoxide [extracellular space] + Menaquinol 8 [cytosol] -> Dimethyl sulfide [extracellular space] + H2O [extracellular space] + Menaquinone 8 [cytosol]. Dimethyl sulfoxide reductase (Menaquinol), encoded by (ESBG_01784 and ESBG_01783 and ESBG_01782) or (ESBG_01103 and ESBG_01102 or ESBG_01101 and ESBG_01100).
- ATP + GTP + H2O + sulfate -> 5-adenylyl sulfate(2-) + GDP + phosphate + Diphosphate in the cytosol. Sulfate adenyltransferase (EC 2.7.7.4), encoded by 457401.3.peg.2790 and 457401.3.peg.2791.
- 2-Oxoglutarate + O2 + Taurine -> Aminoacetaldehyde + CO2 + H+ + Sulfite + Succinate in the cytosol. Taurine dioxygenase (EC 1.14.11.17), encoded by 457401.3.peg.2301.
- Reduced FMN + O2 + Taurine -> Aminoacetaldehyde + FMN + H2O + H+ + Sulfite in the cytosol. FMN-dependent monooxygenase taurine, encoded by 457401.3.peg.1259.
- H2O + Phosphoadenosine phosphosulfate + Reduced thioredoxin -> AMP + 2 H+ + phosphate + Sulfite + Oxidized thioredoxin in the cytosol. AMP,sulfite:thioredoxin-disulfide oxidoreductase(adenosine-5-phosphosulfate-forming), encoded by 457401.3.peg.2788.
- H+ + NADPH + Oxidized thioredoxin <-> NADP+ + Reduced thioredoxin in the cytosol. Thioredoxin reductase (EC 1.8.1.9), encoded by 457401.3.peg.1312.

Genes: 457401.3.peg.2788, ESBG_01784, ESBG_01783, ESBG_01782, ESBG_01103, ESBG_01102, ESBG_01101, ESBG_01100, 457401.3.peg.2786, 457401.3.peg.2787, 457401.3.peg.2790, 457401.3.peg.2791, 457401.3.peg.2301, 457401.3.peg.1259, 457401.3.peg.4279, 457401.3.peg.1312

Subsystem: Sulfur metabolism